1334 (emmaatlls/git_repository_emma): Transport, Inner Membrane (part 1 of 2)
Organism: an organism or community that the file does not name
224 reactions and 155 genes.
The model file names no subsystems; reactions are grouped by the subsystem or pathway that their identifiers have in BiGG, VMH, KEGG or MetaCyc, so a group may be only a fragment of its pathway.

- 1,2-Diacyl-sn-glycerol (didodecanoyl, n-C12:0) [periplasm] -> 1,2-Diacyl-sn-glycerol (didodecanoyl, n-C12:0) [cytosol]. 1,2 diacylglycerol transport via flipping (periplasm to cytoplasm, n-C12:0), no gene assigned. MetaNetX MNXR94675.
- 1,2-Diacyl-sn-glycerol (ditetradecanoyl, n-C14:0) [periplasm] -> 1,2-Diacyl-sn-glycerol (ditetradecanoyl, n-C14:0) [cytosol]. 1,2 diacylglycerol transport via flipping (periplasm to cytoplasm, n-C14:0), no gene assigned. MetaNetX MNXR94676.
- 1,2-Diacyl-sn-glycerol (ditetradec-7-enoyl, n-C14:1) [periplasm] -> 1,2-Diacyl-sn-glycerol (ditetradec-7-enoyl, n-C14:1) [cytosol]. 1,2 diacylglycerol transport via flipping (periplasm to cytoplasm, n-C14:1), no gene assigned. MetaNetX MNXR94677.
- 1,2-Diacyl-sn-glycerol (dihexadecanoyl, n-C16:0) [periplasm] -> 1,2-Diacyl-sn-glycerol (dihexadecanoyl, n-C16:0) [cytosol]. 1,2 diacylglycerol transport via flipping (periplasm to cytoplasm, n-C16:0), no gene assigned. MetaNetX MNXR94678.
- 1,2-Diacyl-sn-glycerol (dihexadec-9-enoyl, n-C16:1) [periplasm] -> 1,2-Diacyl-sn-glycerol (dihexadec-9-enoyl, n-C16:1) [cytosol]. 1,2 diacylglycerol transport via flipping (periplasm to cytoplasm, n-C16:1), no gene assigned. MetaNetX MNXR94679.
- 1,2-Diacyl-sn-glycerol (dioctadecanoyl, n-C18:0) [periplasm] -> 1,2-Diacyl-sn-glycerol (dioctadecanoyl, n-C18:0) [cytosol]. 1,2 diacylglycerol transport via flipping (periplasm to cytoplasm, n-C18:0), no gene assigned. MetaNetX MNXR94680.
- 1,2-Diacyl-sn-glycerol (dioctadec-11-enoyl, n-C18:1) [periplasm] -> 1,2-Diacyl-sn-glycerol (dioctadec-11-enoyl, n-C18:1) [cytosol]. 1,2 diacylglycerol transport via flipping (periplasm to cytoplasm, n-C18:1), no gene assigned. MetaNetX MNXR94681.
- 2,5-diketo-D-gluconate [periplasm] + H+ [periplasm] -> 2,5-diketo-D-gluconate [cytosol] + H+ [cytosol]. 2 5 diketo D gluconate transport via proton symport  reversible  periplasm, no gene assigned.
- 2-hexadec-9-enoyl-sn-glycerol 3-phosphate [periplasm] -> 2-hexadec-9-enoyl-sn-glycerol 3-phosphate [cytosol]. 2-Acyl-sn-glycero-3-phosphatidate (n-C16:1) transporter via facilitated diffusion (periplasm), no gene assigned. MetaNetX MNXR94747.
- 2-Acyl-sn-glycero-3-phosphoethanolamine (n-C12:0) [periplasm] -> 2-Acyl-sn-glycero-3-phosphoethanolamine (n-C12:0) [cytosol]. 2-Acyl-sn-glycero-3-phosphoethanolamine (n-C12:0) transporter via facilitated diffusion (periplasm), no gene assigned. MetaNetX MNXR94750.
- 2-Acyl-sn-glycero-3-phosphoethanolamine (n-C14:0) [periplasm] -> 2-Acyl-sn-glycero-3-phosphoethanolamine (n-C14:0) [cytosol]. 2-Acyl-sn-glycero-3-phosphoethanolamine (n-C14:0) transporter via facilitated diffusion (periplasm), no gene assigned. MetaNetX MNXR94751.
- 2-Acyl-sn-glycero-3-phosphoethanolamine (n-C14:1) [periplasm] -> 2-Acyl-sn-glycero-3-phosphoethanolamine (n-C14:1) [cytosol]. 2-Acyl-sn-glycero-3-phosphoethanolamine (n-C14:1) transporter via facilitated diffusion (periplasm), no gene assigned. MetaNetX MNXR94752.
- 2-Acyl-sn-glycero-3-phosphoethanolamine (n-C16:0) [periplasm] -> 2-Acyl-sn-glycero-3-phosphoethanolamine (n-C16:0) [cytosol]. 2-Acyl-sn-glycero-3-phosphoethanolamine (n-C16:0) transporter via facilitated diffusion (periplasm), no gene assigned. MetaNetX MNXR94753.
- 2-Acyl-sn-glycero-3-phosphoethanolamine (n-C16:1) [periplasm] -> 2-Acyl-sn-glycero-3-phosphoethanolamine (n-C16:1) [cytosol]. 2-Acyl-sn-glycero-3-phosphoethanolamine (n-C16:1) transporter via facilitated diffusion (periplasm), no gene assigned. MetaNetX MNXR94754.
- 2-Acyl-sn-glycero-3-phosphoethanolamine (n-C18:0) [periplasm] -> 2-Acyl-sn-glycero-3-phosphoethanolamine (n-C18:0) [cytosol]. 2-Acyl-sn-glycero-3-phosphoethanolamine (n-C18:0) transporter via facilitated diffusion (periplasm), no gene assigned. MetaNetX MNXR94755.
- 2-Acyl-sn-glycero-3-phosphoethanolamine (n-C18:1) [periplasm] -> 2-Acyl-sn-glycero-3-phosphoethanolamine (n-C18:1) [cytosol]. 2-Acyl-sn-glycero-3-phosphoethanolamine (n-C18:1) transporter via facilitated diffusion (periplasm), no gene assigned. MetaNetX MNXR94756.
- 3-Methylbutanoic acid [periplasm] + H+ [periplasm] -> 3-Methylbutanoic acid [cytosol] + H+ [cytosol]. H+/Isovalerate symport (periplasm), encoded by BIPGIN_00146. MetaNetX MNXR94916.
- 5-Dehydro-D-gluconate [periplasm] + H+ [periplasm] -> 5-Dehydro-D-gluconate [cytosol] + H+ [cytosol]. 5-Dehydro-D-gluconate transport via proton symport, reversible (periplasm), encoded by BIPGIN_01222. Rhea 28819, 28820; MetaNetX MNXR95066.
- Acetoacetate [periplasm] + H+ [periplasm] -> Acetoacetate [cytosol] + H+ [cytosol]. Acetoacetate transport via proton symport  (periplasm), encoded by BIPGIN_00173. MetaNetX MNXR95207.
- Acetaldehyde [periplasm] <-> Acetaldehyde [cytosol]. Acetaldehyde reversible transport (periplasm), spontaneous (no gene). MetaNetX MNXR95212.
- N-Acetyl-D-glucosamine [periplasm] + Phosphoenolpyruvate [cytosol] -> N-Acetyl-D-glucosamine 6-phosphate [cytosol] + Pyruvate [cytosol]. N-Acetyl-D-glucosamine transport via PEP:Pyr PTS  (periplasm), encoded by BIPGIN_02263 or BIPGIN_02264 or (BIPGIN_01199 and BIPGIN_02265) or (BIPGIN_01199 and BIPGIN_02263 and BIPGIN_02265). MetaNetX MNXR95253.
- O-Acetyl-L-serine [cytosol] -> O-Acetyl-L-serine [periplasm]. O-Acetyl-L-serine export via facilitated transport, encoded by BIPGIN_00859. Rhea 29659, 29660; MetaNetX MNXR95416.
- Acetate [periplasm] + H+ [periplasm] -> Acetate [cytosol] + H+ [cytosol]. Acetate reversible transport via proton symport (periplasm), encoded by BIPGIN_00146. MetaNetX MNXR95429.
- Acetate [periplasm] + Sodium [periplasm] -> Acetate [cytosol] + Sodium [cytosol]. Na+/Acetate symport (periplasm), encoded by BIPGIN_00141 or BIPGIN_00146. MetaNetX MNXR95430.
- Acetate [periplasm] + 2 H+ [periplasm] -> Acetate [cytosol] + 2 H+ [cytosol]. Acetate transport in via proton symport, encoded by BIPGIN_03884.
- Adenine [periplasm] + H+ [periplasm] -> Adenine [cytosol] + H+ [cytosol]. Adenine transport via proton symport (reversible) (periplasm), encoded by BIPGIN_02371. Rhea 28719, 28720; MetaNetX MNXR95446.
- 2-Aminoethylphosphonate [periplasm] + ATP [cytosol] + H2O [cytosol] -> 2-Aminoethylphosphonate [cytosol] + ADP [cytosol] + H+ [cytosol] + Phosphate [cytosol]. AEP transport via ABC system periplasm, encoded by BIPGIN_01681. Rhea 32775, 32776; MetaNetX MNXR95498.
- 2-Oxoglutarate [periplasm] + H+ [periplasm] -> 2-Oxoglutarate [cytosol] + H+ [cytosol]. 2-oxoglutarate reversible transport via symport (periplasm), encoded by BIPGIN_00431 or BIPGIN_00923. Rhea 29011, 29012; MetaNetX MNXR95661.
- D-Alanyl-D-alanine [periplasm] + ATP [cytosol] + H2O [cytosol] -> ADP [cytosol] + D-Alanyl-D-alanine [cytosol] + H+ [cytosol] + Phosphate [cytosol]. D-alanyl-D-alanine (DalaDala) transport via ABC system (periplasm), encoded by (BIPGIN_01502 and BIPGIN_01503) or (BIPGIN_00482 and BIPGIN_00485 and BIPGIN_03109) or (BIPGIN_00485 and BIPGIN_01254 and BIPGIN_01503 and BIPGIN_03110) or (BIPGIN_00482 and BIPGIN_00485 and BIPGIN_01255 and BIPGIN_01256 and BIPGIN_03109) or (BIPGIN_00485 and BIPGIN_01254 and BIPGIN_01503 and BIPGIN_03110 and BIPGIN_03294) or (BIPGIN_01502 and BIPGIN_01503 and BIPGIN_01506 and BIPGIN_03007 and BIPGIN_03111) or (BIPGIN_01502 and BIPGIN_01503 and BIPGIN_03007 and BIPGIN_03111 and BIPGIN_03294). MetaNetX MNXR95677.
- L-Alanine [periplasm] + ATP [cytosol] + H2O [cytosol] -> ADP [cytosol] + L-Alanine [cytosol] + H+ [cytosol] + Phosphate [cytosol]. L-alanine transport via ABC system (periplasm), encoded by BIPGIN_02319 or (BIPGIN_00354 and BIPGIN_00355 and BIPGIN_00356 and BIPGIN_00357 and BIPGIN_00358). MetaNetX MNXR95703.
- L-Alanine [periplasm] + H+ [periplasm] -> L-Alanine [cytosol] + H+ [cytosol]. L-alanine transport in via proton symport (periplasm), encoded by BIPGIN_01459. Rhea 29443, 29444; MetaNetX MNXR95704.
- Allantoin [periplasm] + H+ [periplasm] -> Allantoin [cytosol] + H+ [cytosol]. Allantoin transport in via proton symport (periplasm), encoded by BIPGIN_02363 or BIPGIN_02380. MetaNetX MNXR95770.
- L-Asparagine [periplasm] + H+ [periplasm] -> L-Asparagine [cytosol] + H+ [cytosol]. L-asparagine reversible transport via proton symport (periplasm), encoded by BIPGIN_01748. MetaNetX MNXR96066.
- Arsenite [cytosol] + ATP [cytosol] + H2O [cytosol] -> ADP [cytosol] + Arsenite [periplasm] + H+ [cytosol] + Phosphate [cytosol]. Arsenite efflux via ATP hydrolysis (periplasm) (EC 3.6.3.16), encoded by BIPGIN_02753. Rhea 11348, 11349; MetaNetX MNXR96072.
- Arsenate [periplasm] + H+ [periplasm] -> Arsenate [cytosol] + H+ [cytosol]. Arsenate reversible transport via symport (periplasm), encoded by BIPGIN_01310. MetaNetX MNXR96074.
- L-Aspartate [periplasm] + ATP [cytosol] + H2O [cytosol] -> ADP [cytosol] + L-Aspartate [cytosol] + H+ [cytosol] + Phosphate [cytosol]. L-aspartate transport via ABC system (periplasm) (EC 3.6.3.21), encoded by BIPGIN_02684 or BIPGIN_03026 or (BIPGIN_02684 and BIPGIN_03026). Rhea 29039, 29040; MetaNetX MNXR96103.
- L-Aspartate [periplasm] <-> L-Aspartate [cytosol]. L-aspartate uptake via facillitated diffusion, no gene assigned.
- L-Aspartate [periplasm] + 2 H+ [periplasm] -> L-Aspartate [cytosol] + 2 H+ [cytosol]. Aspartate transport via proton symport (2 H) (periplasm), encoded by BIPGIN_02384 or BIPGIN_03884. Rhea 29287, 29288; MetaNetX MNXR96104.
- L-Aspartate [periplasm] + H+ [periplasm] -> L-Aspartate [cytosol] + H+ [cytosol]. L-aspartate transport in via proton symport (periplasm), encoded by BIPGIN_00230. MetaNetX MNXR96106.
- Beta-Alanine [periplasm] + H+ [periplasm] -> Beta-Alanine [cytosol] + H+ [cytosol]. Beta-alanine transport in via proton symport (periplasm), encoded by BIPGIN_01459 or BIPGIN_01588. Rhea 29459, 29460; MetaNetX MNXR96212.
- Butyrate (n-C4:0) [periplasm] + H+ [periplasm] -> Butyrate (n-C4:0) [cytosol] + H+ [cytosol]. Butyrate transport via proton symport, reversible (periplasm), encoded by BIPGIN_00146. MetaNetX MNXR96353.
- Butyrate (n-C4:0) [periplasm] + Sodium [periplasm] -> Butyrate (n-C4:0) [cytosol] + Sodium [cytosol]. Butyrate transport via sodium symport (periplasm), encoded by BIPGIN_00146. MetaNetX MNXR96354.
- Benzoate [periplasm] + H+ [periplasm] -> Benzoate [cytosol] + H+ [cytosol]. Benzoate transport in via proton symport (periplasm), encoded by BIPGIN_02009. MetaNetX MNXR96371.
- Benzoate [periplasm] + 2 H+ [periplasm] -> Benzoate [cytosol] + 2 H+ [cytosol]. Benzoate transport in via proton symport  2H, encoded by BIPGIN_03884.
- ATP [cytosol] + Calcium [periplasm] + H2O [cytosol] -> ADP [cytosol] + Calcium [cytosol] + H+ [cytosol] + Phosphate [cytosol]. Calcium transport via ABC system (periplasm) (EC 3.6.3.8), encoded by BIPGIN_00827. Rhea 18105, 18106; MetaNetX MNXR96434.
- Cadmium [cytosol] + H+ [periplasm] + Potassium [periplasm] -> Cadmium [periplasm] + H+ [cytosol] + Potassium [cytosol]. Cadmium (Cd+2) transport out via proton antiport (periplasm), encoded by BIPGIN_01115. MetaNetX MNXR96498.
- Cellobiose [extracellular space] + Phosphoenolpyruvate [cytosol] -> 6-Phospho-beta-D-glucosyl-(1,4)-D-glucose [cytosol] + Pyruvate [cytosol]. Cellobiose transport via PEPPyr PTS, encoded by BIPGIN_01199. MetaNetX MNXR96586.
- ATP [cytosol] + Cys Gly [periplasm] + H2O [cytosol] -> ADP [cytosol] + Cys Gly [cytosol] + H+ [cytosol] + Phosphate [cytosol]. L-Cysteinylglycine (Cys-Gly) transport via ABC system (periplasm), encoded by (BIPGIN_01502 and BIPGIN_01503) or (BIPGIN_00485 and BIPGIN_01254 and BIPGIN_01503 and BIPGIN_03110) or (BIPGIN_00485 and BIPGIN_01254 and BIPGIN_01503 and BIPGIN_03110 and BIPGIN_03294) or (BIPGIN_01502 and BIPGIN_01503 and BIPGIN_01506 and BIPGIN_03007 and BIPGIN_03111) or (BIPGIN_01502 and BIPGIN_01503 and BIPGIN_03007 and BIPGIN_03111 and BIPGIN_03294). MetaNetX MNXR96656.
- N,N'-diacetylchitobiose [periplasm] + Phosphoenolpyruvate [cytosol] -> Diacetylchitobiose-6-phosphate [cytosol] + Pyruvate [cytosol]. Chitobiose transport via PEP:Pyr PTS (periplasm), encoded by BIPGIN_01199. MetaNetX MNXR138170.
- CO2 [periplasm] <-> CO2 [cytosol]. CO2 transporter via diffusion (periplasm), spontaneous (no gene). MetaNetX MNXR96810.
- Co2+ [cytosol] + H+ [periplasm] + Potassium [periplasm] -> Co2+ [periplasm] + H+ [cytosol] + Potassium [cytosol]. Cobalt transport out via proton antiporter (periplasm), encoded by BIPGIN_01115. MetaNetX MNXR96822.
- Creatine cytosol [periplasm] + H+ [periplasm] -> Creatine cytosol [cytosol] + H+ [cytosol]. Creatine transport via proton symport  reversible  periplasm, encoded by BIPGIN_02059.
- L-Carnitine [periplasm] + H+ [periplasm] -> L-Carnitine [cytosol] + H+ [cytosol]. L-carnitine outward transport (H+ antiport), encoded by BIPGIN_01206. MetaNetX MNXR96907.
- ATP [cytosol] + Crotonobetaine [periplasm] + H2O [cytosol] -> ADP [cytosol] + Crotonobetaine [cytosol] + H+ [cytosol] + Phosphate [cytosol]. Crotonobetaine transport via ABC system (periplasm), no gene assigned. MetaNetX MNXR96938.
- Crotonobetaine [periplasm] + H+ [periplasm] <-> Crotonobetaine [cytosol] + H+ [cytosol]. Cronobetaine outward transport (H+ antiport), encoded by BIPGIN_01206. MetaNetX MNXR96939.
- Hydrogen cyanide [periplasm] + H+ [periplasm] -> Hydrogen cyanide [cytosol] + H+ [cytosol]. Cyanate transport via proton symport  periplasm, encoded by BIPGIN_01984.
- Carbon monoxide [periplasm] <-> Carbon monoxide [cytosol]. Co transport via diffusion (periplasm to cytosol), spontaneous (no gene). MetaNetX MNXR96863.
- D-Alanine [periplasm] + H+ [periplasm] -> D-Alanine [cytosol] + H+ [cytosol]. D-alanine transport in via proton symport (periplasm), encoded by BIPGIN_01459. Rhea 28903, 28904; MetaNetX MNXR97135.
- Meso-2,6-Diaminoheptanedioate [periplasm] + ATP [cytosol] + H2O [cytosol] -> Meso-2,6-Diaminoheptanedioate [cytosol] + ADP [cytosol] + H+ [cytosol] + Phosphate [cytosol]. M-diaminopimelic acid ABC transport (periplasm), encoded by BIPGIN_00605. MetaNetX MNXR97146.
- H+ [periplasm] + D-Serine [periplasm] -> H+ [cytosol] + D-Serine [cytosol]. D-serine transport in via proton symport (periplasm), encoded by BIPGIN_01459. MetaNetX MNXR97798.
- H+ [periplasm] + D-Lactate [periplasm] -> H+ [cytosol] + D-Lactate [cytosol]. D-lactate transport via proton symport (periplasm), encoded by BIPGIN_01579. MetaNetX MNXR97838.
- Ethanolamine [periplasm] + H+ [periplasm] -> Ethanolamine [cytosol] + H+ [cytosol]. Ethanolamine transport in via proton symport, encoded by BIPGIN_01762. MetaNetX MNXR97975.
- Ethanol [periplasm] <-> Ethanol [cytosol]. Ethanol reversible transport via diffusion (periplasm), spontaneous (no gene). Rhea 35267, 35268; MetaNetX MNXR97980.
- ATP [cytosol] + Butyrate (n-C4:0) [periplasm] + CoA [cytosol] + H+ [periplasm] -> AMP [cytosol] + Butanoyl-CoA [cytosol] + H+ [cytosol] + Diphosphate [cytosol]. Fatty-acid--CoA ligase (butanoate transport via vectoral Co-A coupling), encoded by BIPGIN_03763. MetaNetX MNXR99201.
- 3-Methylbutanoic acid [periplasm] + ATP [cytosol] + CoA [cytosol] + H+ [periplasm] -> AMP [cytosol] + H+ [cytosol] + Isovaleryl-CoA [cytosol] + Diphosphate [cytosol]. Fatty-acid--CoA ligase (isovalerate transport via vectoral Co-A coupling), encoded by BIPGIN_03763. MetaNetX MNXR99202.
- Formaldehyde [periplasm] <-> Formaldehyde [cytosol]. Formaldehyde transport via diffusion (periplasm), spontaneous (no gene). MetaNetX MNXR99238.
- Fe2+ [periplasm] + GTP [cytosol] + H2O [cytosol] -> Fe2+ [cytosol] + GDP [cytosol] + H+ [cytosol] + Phosphate [cytosol]. Iron (II) transport via ABC system (GTP) (periplasm), encoded by BIPGIN_03642. MetaNetX MNXR99502.
- Iron (Fe3+) [periplasm] + GTP [cytosol] + H2O [cytosol] -> Iron (Fe3+) [cytosol] + GDP [cytosol] + H+ [cytosol] + Phosphate [cytosol]. Iron (III) transport via ABC system (GTP) (periplasm), encoded by BIPGIN_03642. MetaNetX MNXR99513.
- ATP [cytosol] + Enterochelin [cytosol] + H2O [cytosol] -> ADP [cytosol] + Enterochelin [periplasm] + H+ [cytosol] + Phosphate [cytosol]. Enterochelin transport2 via ABC system periplasm, encoded by BIPGIN_02395. MetaNetX MNXR99542.
- Enterochelin [cytosol] + H+ [periplasm] -> Enterochelin [periplasm] + H+ [cytosol]. Enterochelin transport (secretion), encoded by BIPGIN_02738. Rhea 29435, 29436; MetaNetX MNXR99550.
- D-Fructose [periplasm] + Phosphoenolpyruvate [cytosol] -> D-Fructose 6-phosphate [cytosol] + Pyruvate [cytosol]. Fructose transport via PEP:Pyr PTS (f6p generating) (periplasm), encoded by BIPGIN_01199. MetaNetX MNXR99662.
- D-Fructose [periplasm] + Phosphoenolpyruvate [cytosol] -> D-Fructose 1-phosphate [cytosol] + Pyruvate [cytosol]. D-fructose transport via PEP:Pyr PTS (periplasm), encoded by BIPGIN_01199 or BIPGIN_01718. MetaNetX MNXR99661.
- Fumarate [periplasm] + 2 H+ [periplasm] -> Fumarate [cytosol] + 2 H+ [cytosol]. Fumarate transport via proton symport (2 H) (periplasm), encoded by BIPGIN_02384 or BIPGIN_03884. Rhea 29331, 29332; MetaNetX MNXR99711.
- ATP [cytosol] + Sn-Glycero-3-phosphocholine [periplasm] + H2O [cytosol] -> ADP [cytosol] + Sn-Glycero-3-phosphocholine [cytosol] + H+ [cytosol] + Phosphate [cytosol]. Sn-glycerol-3-phosphocholine transport via ABC system (periplasm), encoded by (BIPGIN_01419 and BIPGIN_02179) or (BIPGIN_01276 and BIPGIN_01848 and BIPGIN_02179) or (BIPGIN_01419 and BIPGIN_01938 and BIPGIN_02179). MetaNetX MNXR99873.
- ATP [cytosol] + Sn-Glycero-3-phosphoethanolamine [periplasm] + H2O [cytosol] -> ADP [cytosol] + Sn-Glycero-3-phosphoethanolamine [cytosol] + H+ [cytosol] + Phosphate [cytosol]. Sn-glycerol-3-phosphoethanolamine transport via ABC system (periplasm), encoded by (BIPGIN_01419 and BIPGIN_02179) or (BIPGIN_01276 and BIPGIN_01848 and BIPGIN_02179) or (BIPGIN_01419 and BIPGIN_01938 and BIPGIN_02179). MetaNetX MNXR99883.
- ATP [cytosol] + Glycerophosphoglycerol [periplasm] + H2O [cytosol] -> ADP [cytosol] + Glycerophosphoglycerol [cytosol] + H+ [cytosol] + Phosphate [cytosol]. Sn-glycerol-3-phosphoglycerol transport via ABC system (periplasm), encoded by (BIPGIN_01419 and BIPGIN_02179) or (BIPGIN_01276 and BIPGIN_01848 and BIPGIN_02179) or (BIPGIN_01419 and BIPGIN_01938 and BIPGIN_02179). MetaNetX MNXR99885.
- D-Galactarate [periplasm] + H+ [periplasm] -> D-Galactarate [cytosol] + H+ [cytosol]. D-galactarte transport via proton symport, reversible (periplasm), encoded by BIPGIN_01509 or BIPGIN_01660 or BIPGIN_04536. MetaNetX MNXR99962.
- Galactitol [periplasm] + Phosphoenolpyruvate [cytosol] -> Galactitol 1-phosphate [cytosol] + Pyruvate [cytosol]. Galactitol transport via PEP:Pyr PTS (periplasm), encoded by BIPGIN_01199. MetaNetX MNXR100018.
- ATP [cytosol] + D-Galactose [periplasm] + H2O [cytosol] -> ADP [cytosol] + D-Galactose [cytosol] + H+ [cytosol] + Phosphate [cytosol]. D-galactose transport via ABC system (periplasm) (EC 3.6.3.17), encoded by BIPGIN_04190 or (BIPGIN_00373 and BIPGIN_00374) or (BIPGIN_00373 and BIPGIN_00688) or (BIPGIN_00373 and BIPGIN_04084). MetaNetX MNXR100023.
- D-Galactose [periplasm] + H+ [periplasm] -> D-Galactose [cytosol] + H+ [cytosol]. D-galactose transport in via proton symport (periplasm), encoded by BIPGIN_00765. Rhea 29019, 29020; MetaNetX MNXR100026.
- D-Gluconate [periplasm] + H+ [periplasm] -> D-Gluconate [cytosol] + H+ [cytosol]. D-gluconate transport via proton symport, reversible (periplasm), encoded by BIPGIN_01222 or BIPGIN_03093. Rhea 28831, 28832; MetaNetX MNXR100209.
- D-Glucarate [periplasm] + H+ [periplasm] -> D-Glucarate [cytosol] + H+ [cytosol]. D-glucarate transport via proton symport, reversible (periplasm), encoded by BIPGIN_01509 or BIPGIN_01660 or BIPGIN_04536. MetaNetX MNXR100221.
- ATP [cytosol] + D-Glucose [periplasm] + H2O [cytosol] -> ADP [cytosol] + D-Glucose [cytosol] + H+ [cytosol] + Phosphate [cytosol]. D-glucose transport via ABC system (periplasm) (EC 3.6.3.17), encoded by (BIPGIN_00373 and BIPGIN_00374) or (BIPGIN_00373 and BIPGIN_00688) or (BIPGIN_00373 and BIPGIN_04084) or (BIPGIN_02179 and BIPGIN_02779). MetaNetX MNXR100236.
- D-Glucose [periplasm] + Phosphoenolpyruvate [cytosol] -> D-Glucose 6-phosphate [cytosol] + Pyruvate [cytosol]. D-glucose transport via PEP:Pyr PTS (periplasm), encoded by BIPGIN_01199 or BIPGIN_02264 or (BIPGIN_01199 and BIPGIN_02263) or (BIPGIN_01199 and BIPGIN_02263 and BIPGIN_02264) or (BIPGIN_01199 and BIPGIN_02263 and BIPGIN_02265). MetaNetX MNXR100237.
- D-Glucose [periplasm] + H+ [periplasm] -> D-Glucose [cytosol] + H+ [cytosol]. D-glucose transport in via proton symport (periplasm), encoded by BIPGIN_00765 or BIPGIN_01725. MetaNetX MNXR100238.
- Glutarate [periplasm] + H+ [periplasm] -> Glutarate [cytosol] + H+ [cytosol]. Glutarate reversible transport via symport  periplasm, encoded by BIPGIN_00923.
- ATP [cytosol] + L-Glutamate [periplasm] + H2O [cytosol] -> ADP [cytosol] + L-Glutamate [cytosol] + H+ [cytosol] + Phosphate [cytosol]. L-glutamate transport via ABC system (periplasm) (EC 3.6.3.21), encoded by BIPGIN_02684 or BIPGIN_03026 or (BIPGIN_02684 and BIPGIN_03026). Rhea 29035, 29036; MetaNetX MNXR100299.
- 4-Aminobutanoate [cytosol] + L-Glutamate [periplasm] <-> 4-Aminobutanoate [periplasm] + L-Glutamate [cytosol]. 4-aminobutyrate/glutamate antiport (periplasm), no gene assigned. Rhea 28919, 28920; MetaNetX MNXR100276.
- 4-Aminobutanoate [periplasm] + H+ [periplasm] -> 4-Aminobutanoate [cytosol] + H+ [cytosol]. 4-aminobutyrate transport in via proton symport (periplasm), encoded by BIPGIN_00525 or BIPGIN_01588 or BIPGIN_02762 or BIPGIN_03277. Rhea 28915, 28916; MetaNetX MNXR94994.
- L-Glutamate [periplasm] + H+ [periplasm] -> L-Glutamate [cytosol] + H+ [cytosol]. L-glutamate transport via proton symport, reversible (periplasm), encoded by BIPGIN_00230. MetaNetX MNXR100300.
- ATP [cytosol] + Glycerol 2-phosphate [periplasm] + H2O [cytosol] -> ADP [cytosol] + Glycerol 2-phosphate [cytosol] + H+ [cytosol] + Phosphate [cytosol]. Sn-Glycerol 2-phosphate transport via ABC system (periplasm), encoded by (BIPGIN_01419 and BIPGIN_02179) or (BIPGIN_01419 and BIPGIN_01938 and BIPGIN_02179). Rhea 34759, 34760; MetaNetX MNXR100318.
- ATP [cytosol] + Glycerol 3-phosphate [periplasm] + H2O [cytosol] -> ADP [cytosol] + Glycerol 3-phosphate [cytosol] + H+ [cytosol] + Phosphate [cytosol]. Sn-Glycerol 3-phosphate transport via ABC system (periplasm) (EC 3.6.3.20), encoded by (BIPGIN_01419 and BIPGIN_02179) or (BIPGIN_01276 and BIPGIN_01848 and BIPGIN_02179) or (BIPGIN_01419 and BIPGIN_01938 and BIPGIN_02179). Rhea 21668, 21669; MetaNetX MNXR100320.
- Glycolate [periplasm] + H+ [periplasm] -> Glycolate [cytosol] + H+ [cytosol]. Glycolate transport via proton symport, reversible (periplasm), encoded by BIPGIN_01579. Rhea 29411, 29412; MetaNetX MNXR100334.
- Glycolate [periplasm] + Sodium [periplasm] -> Glycolate [cytosol] + Sodium [cytosol]. Glycolate transport via sodium symport (periplasm), encoded by BIPGIN_00141 or BIPGIN_00146. MetaNetX MNXR100335.
- Glycerol [cytosol] <-> Glycerol [periplasm]. Glycerol transport via channel (periplasm), encoded by BIPGIN_03984 (can also be spontaneous). Rhea 29675, 29676; MetaNetX MNXR100343.
- Glycine [periplasm] + H+ [periplasm] -> Glycine [cytosol] + H+ [cytosol]. Glycine transport in via proton symport (periplasm), encoded by BIPGIN_01459. Rhea 28899, 28900; MetaNetX MNXR100368.
- Guanosine [cytosol] + H+ [periplasm] -> Guanosine [periplasm] + H+ [cytosol]. Guanosine transport out via proton antiport (periplasm), encoded by BIPGIN_04218.
- Guanine [periplasm] + H+ [periplasm] -> Guanine [cytosol] + H+ [cytosol]. Guanine transport in via proton symport (periplasm), encoded by BIPGIN_01125. MetaNetX MNXR100466.
- H2O [periplasm] <-> H2O [cytosol]. H2O transport via diffusion (periplasm), encoded by BIPGIN_03265 (can also be spontaneous). Rhea 29667, 29668; MetaNetX MNXR98641.
- 3 Hydroxy 4 acetylthiobutanoic acid [periplasm] <-> 3 Hydroxy 4 acetylthiobutanoic acid [cytosol]. S 3 Hydroxyacetylthio acid transport diffusion C40   periplasm, no gene assigned.
- Mercury charged 2 [periplasm] -> Mercury charged 2 [cytosol]. Mercury  Hg2  transport via diffusion  periplasm to cytoplasm, no gene assigned.
- H+ [periplasm] + Hypoxanthine [periplasm] -> H+ [cytosol] + Hypoxanthine [cytosol]. Hypoxanthine transport in via proton symport (periplasm), encoded by BIPGIN_01125. MetaNetX MNXR100748.
- Isocitrate [periplasm] + Sodium [periplasm] -> Isocitrate [cytosol] + Sodium [cytosol]. Citrate transport via sodium symport  periplasm, encoded by BIPGIN_01488 and BIPGIN_01490.
- H+ [periplasm] + Isocitrate [periplasm] -> H+ [cytosol] + Isocitrate [cytosol]. Isocitrate transport in via proton symport, encoded by BIPGIN_00203. MetaNetX MNXR100787.
- Isocitrate [periplasm] -> Isocitrate [cytosol]. Isocitrate transport periplasm, encoded by BIPGIN_00122 and BIPGIN_00124 and BIPGIN_02107. MetaNetX MNXR100788.
- H+ [periplasm] + L-Idonate [periplasm] -> H+ [cytosol] + L-Idonate [cytosol]. L-idonate transport via proton symport, reversible (periplasm) (EC 3.6.3), encoded by BIPGIN_01222. Rhea 29571, 29572; MetaNetX MNXR100803.
- H+ [periplasm] + Inosine [cytosol] -> H+ [cytosol] + Inosine [periplasm]. Inosine transport out via proton antiport (perisplasm), encoded by BIPGIN_04218.
- ATP [cytosol] + H2O [cytosol] + Isethionic acid [periplasm] -> ADP [cytosol] + H+ [cytosol] + Isethionic acid [cytosol] + Phosphate [cytosol]. Isethionate transport via ABC system (periplasm), encoded by BIPGIN_03770 or BIPGIN_04312 or (BIPGIN_02702 and BIPGIN_02704) or (BIPGIN_02783 and BIPGIN_03770) or (BIPGIN_02784 and BIPGIN_04647) or (BIPGIN_04312 and BIPGIN_04647) or (BIPGIN_03770 and BIPGIN_04314 and BIPGIN_04315). MetaNetX MNXR100880.
- H+ [periplasm] + Lactose [cytosol] -> H+ [cytosol] + Lactose [periplasm]. Lactose transport via proton aniport (periplasm), encoded by BIPGIN_00032 or BIPGIN_00692. Rhea 28863, 28864; MetaNetX MNXR101026.
- H+ [periplasm] + L-Lactate [periplasm] -> H+ [cytosol] + L-Lactate [cytosol]. L-lactate reversible transport via proton symport (periplasm), encoded by BIPGIN_01579. Rhea 29415, 29416; MetaNetX MNXR101277.
- 2 H+ [periplasm] + D-Malate [periplasm] -> 2 H+ [cytosol] + D-Malate [cytosol]. D-Malate transport via proton symport (2 H) (periplasm), encoded by BIPGIN_02384 or BIPGIN_03884. Rhea 28715, 28716; MetaNetX MNXR101340.
- ATP [cytosol] + H2O [cytosol] + Maltohexaose [periplasm] -> ADP [cytosol] + H+ [cytosol] + Maltohexaose [cytosol] + Phosphate [cytosol]. Maltohexaose transport via ABC system (periplasm), encoded by (BIPGIN_00786 and BIPGIN_02179) or (BIPGIN_00786 and BIPGIN_01276 and BIPGIN_02179) or (BIPGIN_00786 and BIPGIN_02179 and BIPGIN_02777). MetaNetX MNXR101353.
- 2 H+ [periplasm] + L-Malate [periplasm] -> 2 H+ [cytosol] + L-Malate [cytosol]. Malate transport via proton symport (2 H) (periplasm), encoded by BIPGIN_02102 or BIPGIN_02384 or BIPGIN_03884 or BIPGIN_04051. Rhea 29339, 29340; MetaNetX MNXR101370.
- Methanol [periplasm] <-> Methanol [cytosol]. Methanol reversible transport via diffusion (periplasm), spontaneous (no gene). Rhea 34871, 34872; MetaNetX MNXR101464.
- H+ [periplasm] + 1-O-methyl-Beta-D-glucuronate [periplasm] -> H+ [cytosol] + 1-O-methyl-Beta-D-glucuronate [cytosol]. 1-O-methyl-Beta-D-glucuronate transport via proton symport (periplasm), encoded by BIPGIN_01010.
- H+ [periplasm] + S-Methyl-L-methionine [periplasm] -> H+ [cytosol] + S-Methyl-L-methionine [cytosol]. S-methylmethionine permease (periplasm), encoded by BIPGIN_02219. MetaNetX MNXR101658.
- D-Mannitol [periplasm] + Phosphoenolpyruvate [cytosol] -> D-Mannitol 1-phosphate [cytosol] + Pyruvate [cytosol]. Mannitol transport via PEP:Pyr PTS (periplasm), encoded by BIPGIN_01199 or BIPGIN_01720 or (BIPGIN_01199 and BIPGIN_01720). MetaNetX MNXR101677.